# De Novo Triacylglycerol Biosynthesis TG(16:0/22:1(13Z)/24:1(15Z)) (SMP0065443, PW066453)

Organism: Mus musculus
Category: Metabolic

## Summary
A triglyceride (TG, triacylglycerol, TAG, or triacylglyceride) is an ester derived from glycerol and three fatty acids. Triglycerides are the main constituents of body fat in humans and other animals, as well as vegetable fat. They are also present in the blood to enable the bidirectional transference of adipose fat and blood glucose from the liver, and are a major component of human skin oils (Wikipedia). De novo biosynthesis of triglycerides is also known as the phosphatidic acid pathway, and it is mainly associated with the liver and adipose tissue. All membrane-localized enzymes are coloured dark green in the image. First, dihydroxyacetone phosphate (or glycerone phosphate) from glycolysis is used by the cytosolic enzyme glycerol-3-phosphate dehydrogenase [NAD(+)] to synthesize sn-glycerol 3-phosphate. Second, the mitochondrial outer membrane enzyme glycerol-3-phosphate acyltransferase esterifies an acyl-group to the sn-1 position of sn-glycerol 3-phosphate to form 1-acyl-sn-glycerol 3-phosphate (lysophosphatidic acid or LPA). The next three steps are localized to the endoplasmic reticulum membrane. The enzyme 1-acyl-sn-glycerol-3-phosphate acyltransferase converts LPA into phosphatidic acid (1,2-diacyl-sn-glycerol 3-phosphate) by esterifying an acyl-group to the sn-2 position of the glycerol backbone. Next, magnesium-dependent phosphatidate phosphatase catalyzes the conversion of phosphatidic acid into diacylglycerol. Last, the enzyme diacylglycerol O-acyltransferase synthesizes triacylglycerol from diacylglycerol and a fatty acyl-CoA.

## Reactions and transport
1. NADH + Dihydroxyacetone phosphate + Hydrogen Ion => NAD + Glycerol 3-phosphate; catalyst: Glycerol-3-phosphate dehydrogenase [NAD(+)], cytoplasmic (Gpd1)
2. Palmityl-CoA + Glycerol 3-phosphate => Coenzyme A + LPA(16:0/0:0); catalyst: Glycerol-3-phosphate acyltransferase 1, mitochondrial (Gpam)
3. Transport: LPA(16:0/0:0) [Mitochondrial Outer Membrane] => LPA(16:0/0:0) [Endoplasmic Reticulum Membrane]
4. LPA(16:0/0:0) + Erucoyl-CoA => Coenzyme A + PA(16:0/22:1(13Z)); catalyst: 1-acyl-sn-glycerol-3-phosphate acyltransferase beta (Agpat2)
5. Water + PA(16:0/22:1(13Z)) => DG(16:0/22:1(13Z)/0:0) + Phosphate; catalyst: Phosphatidate phosphatase LPIN1 (Lpin1)
6. DG(16:0/22:1(13Z)/0:0) + Nervonoyl-CoA => Coenzyme A + TG(16:0/22:1(13Z)/24:1(15Z)); catalyst: Diacylglycerol O-acyltransferase 1 (Dgat1)

## Linked pathways
Glycolysis via Dihydroxyacetone phosphate

## Proteins
Diacylglycerol O-acyltransferase 1 (Dgat1, Q9Z2A7); Glycerol-3-phosphate acyltransferase 1, mitochondrial (Gpam, Q61586); Phosphatidate phosphatase LPIN1 (Lpin1, Q91ZP3); 1-acyl-sn-glycerol-3-phosphate acyltransferase beta (Agpat2, Q8K3K7); Glycerol-3-phosphate dehydrogenase [NAD(+)], cytoplasmic (Gpd1, P13707)

## Metabolites
Coenzyme A; DG(16:0/22:1(13Z)/0:0); Dihydroxyacetone phosphate; Erucoyl-CoA; Glycerol 3-phosphate; Hydrogen Ion; LPA(16:0/0:0); NAD; NADH; Nervonoyl-CoA; PA(16:0/22:1(13Z)); Palmityl-CoA; Phosphate; TG(16:0/22:1(13Z)/24:1(15Z)); Water